MLST in Bordetella pertussis Tohama I
Subsystem of Bordetella_pertussis_Tohama_I_SEED_model (yw595/SEED), a genome-scale metabolic model of Bordetella pertussis Tohama I. It holds 5 reactions and 7 genes.

1. Acetyl-CoA:acetyl-CoA C-acetyltransferase (rxn00874), EC 2.3.1.9
   Acetyl-CoA + Butyryl-CoA <-> CoA + 3-Oxohexanoyl-CoA  (cytosol)
   Genes: (peg.1800) or (peg.2436) or (peg.384) or (peg.584)

2. Acetyl-CoA:orthophosphate acetyltransferase (rxn00173), EC 2.3.1.8
   Phosphate + Acetyl-CoA + H+ <-> CoA + Acetylphosphate  (cytosol)
   Genes: peg.876

3. ATP:(d)GMP phosphotransferase (rxn01509), EC 2.7.4.8
   ATP + dGMP <-> ADP + dGDP  (cytosol)
   Genes: peg.1389

4. ATP:(d)GMP phosphotransferase (rxn00239), EC 2.7.4.8
   ATP + GMP <-> ADP + GDP  (cytosol)
   Genes: peg.1389

5. D-Glyceraldehyde-3-phosphate ketol-isomerase (rxn00747), EC 5.3.1.1
   Glyceraldehyde3-phosphate <-> Glycerone-phosphate  (cytosol)
   Genes: peg.695